# 2-Oxocarboxylic acid metabolism - Bradyrhizobium sp. ORS 278
KEGG pathway bra01210
Organism: Bradyrhizobium sp. ORS 278 (Prokaryotes > Bacteria > Alphaproteobacteria > Bradyrhizobium)
The steps and any description are KEGG's general ones. This genome's genes are matched to them by orthology.
Class: Pathway map

2-Oxocarboxylic acids, also called 2-oxo acids and alpha-keto acids, are the most elementary set of metabolites that includes pyruvate (2-oxopropanoate), 2-oxobutanoate, oxaloacetate (2-oxosuccinate) and 2-oxoglutarate. This diagram illustrates the architecture of chain extension and modification reaction modules for 2-oxocarboxylic acids. The chain extension module RM001 is a tricarboxylic pathway where acetyl-CoA derived carbon is used to extend the chain length by one. The chain modification modules RM002 (including RM032) and RM033, together with a reductive amination step (RC00006 or RC00036), generate basic and branched-chain amino acids, respectively. The modification module RM030 is used in the biosynthesis of glucosinolates, a class of plant secondary metabolites, for conversion to oxime followed by addition of thio-glucose moiety. Furthermore, the chain extension from 2-oxoadipate to 2-oxosuberate is followed by coenzyme B biosynthesis in methonogenic archaea.

Valine/isoleucine biosynthesis, pyruvate => valine / 2-oxobutanoate => isoleucine (module M00019, complete in this genome):
1. Pyruvate => (S)-2-Acetolactate. (S)-2-Acetolactate + CO2 <=> 2 Pyruvate (R00226, EC 2.2.1.6). Catalysed by acetolactate synthase I/II/III large subunit: BRADO1452, BRADO2591, BRADO4456, ilvI (BRADO5564); acetolactate synthase I/III small subunit: ilvH (BRADO5562).
2. (S)-2-Acetolactate <=> 3-Hydroxy-3-methyl-2-oxobutanoic acid (R05071, EC 1.1.1.86). Catalysed by ketol-acid reductoisomerase: ilvC (BRADO5559).
3. 3-Hydroxy-3-methyl-2-oxobutanoic acid => (R)-2,3-Dihydroxy-3-methylbutanoate. (R)-2,3-Dihydroxy-3-methylbutanoate + NADP+ <=> 3-Hydroxy-3-methyl-2-oxobutanoic acid + NADPH + H+ (R04440, EC 1.1.1.86). Catalysed by ketol-acid reductoisomerase: ilvC.
* Alternative to steps 2-3: (S)-2-Acetolactate => (R)-2,3-Dihydroxy-3-methylbutanoate. (R)-2,3-Dihydroxy-3-methylbutanoate + NADP+ <=> (S)-2-Acetolactate + NADPH + H+ (R04439, EC 1.1.1.86). Catalysed by ketol-acid reductoisomerase: ilvC.
4. (R)-2,3-Dihydroxy-3-methylbutanoate => 3-Methyl-2-oxobutanoic acid. (R)-2,3-Dihydroxy-3-methylbutanoate <=> 3-Methyl-2-oxobutanoic acid + H2O (R04441, EC 4.2.1.9). Catalysed by dihydroxy-acid dehydratase: ilvD (BRADO2308), ilvD (BRADO2754), ilvD (BRADO4080).
5. 3-Methyl-2-oxobutanoic acid <=> L-Valine. L-Valine + 2-Oxoglutarate <=> 3-Methyl-2-oxobutanoic acid + L-Glutamate (R01214, EC 2.6.1.42). Catalysed by branched-chain amino acid aminotransferase: BRADO6039, BRADO6909.
6. New starting compound: 2-Oxobutanoate => (S)-2-Aceto-2-hydroxybutanoate. Pyruvate + 2-Oxobutanoate <=> (S)-2-Aceto-2-hydroxybutanoate + CO2 (R08648, EC 2.2.1.6). Catalysed by acetolactate synthase I/II/III large subunit: BRADO1452, BRADO2591, BRADO4456, ilvI; acetolactate synthase I/III small subunit: ilvH.
7. (S)-2-Aceto-2-hydroxybutanoate <=> (R)-3-Hydroxy-3-methyl-2-oxopentanoate (R05069, EC 1.1.1.86). Catalysed by ketol-acid reductoisomerase: ilvC.
8. (R)-3-Hydroxy-3-methyl-2-oxopentanoate => (R)-2,3-Dihydroxy-3-methylpentanoate. (R)-2,3-Dihydroxy-3-methylpentanoate + NADP+ <=> (R)-3-Hydroxy-3-methyl-2-oxopentanoate + NADPH + H+ (R05068, EC 1.1.1.86). Catalysed by ketol-acid reductoisomerase: ilvC.
9. (R)-2,3-Dihydroxy-3-methylpentanoate => (S)-3-Methyl-2-oxopentanoic acid. (R)-2,3-Dihydroxy-3-methylpentanoate <=> (S)-3-Methyl-2-oxopentanoic acid + H2O (R05070, EC 4.2.1.9). Catalysed by dihydroxy-acid dehydratase: ilvD.
10. (S)-3-Methyl-2-oxopentanoic acid <=> L-Isoleucine. L-Isoleucine + 2-Oxoglutarate <=> (S)-3-Methyl-2-oxopentanoic acid + L-Glutamate (R02199, EC 2.6.1.42). Catalysed by branched-chain amino acid aminotransferase: BRADO6039, BRADO6909.

Citrate cycle, first carbon oxidation, oxaloacetate => 2-oxoglutarate (module M00010, complete in this genome):
1. Oxaloacetate + Acetyl-CoA => Citrate. Citrate + CoA <=> Acetyl-CoA + H2O + Oxaloacetate (R00351, EC 2.3.3.1). Catalysed by citrate synthase: BRADO0613, BRADO0614, gltA (BRADO4126).
2. Citrate => Isocitrate. Citrate <=> cis-Aconitate + H2O (R01325, EC 4.2.1.3). Catalysed by aconitate hydratase: acnA (BRADO0393). Then: Isocitrate <=> cis-Aconitate + H2O (R01900, EC 4.2.1.3). Catalysed by aconitate hydratase: acnA. Alternatively: Citrate <=> Isocitrate (R01324, EC 4.2.1.3). Catalysed by aconitate hydratase: acnA.
3. Isocitrate => 2-Oxoglutarate. Isocitrate + NADP+ <=> Oxalosuccinate + NADPH + H+ (R01899, EC 1.1.1.42). Catalysed by isocitrate dehydrogenase: icd (BRADO2759). Then: Oxalosuccinate <=> 2-Oxoglutarate + CO2 (R00268, EC 1.1.1.42). Catalysed by isocitrate dehydrogenase: icd. Alternatively: Isocitrate + NADP+ <=> 2-Oxoglutarate + CO2 + NADPH + H+ (R00267, EC 1.1.1.42). Catalysed by isocitrate dehydrogenase: icd.

Ornithine biosynthesis, glutamate => ornithine (module M00028, complete in this genome):
1. L-Glutamate => N-Acetyl-L-glutamate. Acetyl-CoA + L-Glutamate <=> CoA + N-Acetyl-L-glutamate (R00259, EC 2.3.1.1). Catalysed by glutamate N-acetyltransferase / amino-acid N-acetyltransferase: argJ (BRADO0588).
2. N-Acetyl-L-glutamate => N-Acetyl-L-glutamate 5-phosphate. ATP + N-Acetyl-L-glutamate <=> ADP + N-Acetyl-L-glutamate 5-phosphate (R02649, EC 2.7.2.8). Catalysed by acetylglutamate kinase: argB (BRADO0779).
3. N-Acetyl-L-glutamate 5-phosphate => N-Acetyl-L-glutamate 5-semialdehyde. N-Acetyl-L-glutamate 5-semialdehyde + Orthophosphate + NADP+ <=> N-Acetyl-L-glutamate 5-phosphate + NADPH + H+ (R03443, EC 1.2.1.38). Catalysed by N-acetyl-gamma-glutamyl-phosphate reductase: argC (BRADO3558), argC (BRADO6484).
4. N-Acetyl-L-glutamate 5-semialdehyde => N-Acetylornithine. N-Acetylornithine + 2-Oxoglutarate <=> N-Acetyl-L-glutamate 5-semialdehyde + L-Glutamate (R02283, EC 2.6.1.11). Catalysed by acetylornithine/N-succinyldiaminopimelate aminotransferase: argM (BRADO3787), argD (BRADO6779).
5. N-Acetylornithine => L-Ornithine. N-Acetylornithine + H2O <=> Acetate + L-Ornithine (R00669, EC 3.5.1.16). Catalysed by acetylornithine deacetylase: putative peptidase M20 family protein (BRADO3383), putative peptidase M20 family protein (BRADO3421). Alternatively: N-Acetylornithine + L-Glutamate <=> L-Ornithine + N-Acetyl-L-glutamate (R02282, EC 2.3.1.35). Catalysed by glutamate N-acetyltransferase / amino-acid N-acetyltransferase: argJ.

Leucine biosynthesis, 2-oxoisovalerate => 2-oxoisocaproate (module M00432, complete in this genome):
1. 3-Methyl-2-oxobutanoic acid + Acetyl-CoA => alpha-Isopropylmalate. alpha-Isopropylmalate + CoA <=> Acetyl-CoA + 3-Methyl-2-oxobutanoic acid + H2O (R01213, EC 2.3.3.13). Catalysed by 2-isopropylmalate synthase: BRADO4696, leuA (BRADO5528).
2. alpha-Isopropylmalate => (2R,3S)-3-Isopropylmalate. alpha-Isopropylmalate <=> 2-Isopropylmaleate + H2O (R03968, EC 4.2.1.33). Catalysed by 3-isopropylmalate/(R)-2-methylmalate dehydratase large subunit: leuC (BRADO0374), leuC (BRADO5516); 3-isopropylmalate/(R)-2-methylmalate dehydratase small subunit: leuD (BRADO0365), leuD (BRADO5517). Then: (2R,3S)-3-Isopropylmalate <=> 2-Isopropylmaleate + H2O (R04001, EC 4.2.1.33). Catalysed by 3-isopropylmalate/(R)-2-methylmalate dehydratase large subunit: leuC; 3-isopropylmalate/(R)-2-methylmalate dehydratase small subunit: leuD.
3. (2R,3S)-3-Isopropylmalate => 4-Methyl-2-oxopentanoate. (2R,3S)-3-Isopropylmalate + NAD+ <=> (2S)-2-Isopropyl-3-oxosuccinate + NADH + H+ (R04426, EC 1.1.1.85). Catalysed by 3-isopropylmalate dehydrogenase: leuB (BRADO0353), BRADO2458. Then: 4-Methyl-2-oxopentanoate + CO2 <=> (2S)-2-Isopropyl-3-oxosuccinate (R01652). Non-enzymatic.

Isoleucine biosynthesis, pyruvate => 2-oxobutanoate (module M00535, partly present):
1. Pyruvate => (R)-2-Methylmalate. Reaction R07399. No gene is listed for this step.
2. (R)-2-Methylmalate => 2-Methylmaleate. (R)-2-Methylmalate <=> 2-Methylmaleate + H2O (R03896, EC 4.2.1.35). Catalysed by 3-isopropylmalate/(R)-2-methylmalate dehydratase large subunit: leuC; 3-isopropylmalate/(R)-2-methylmalate dehydratase small subunit: leuD.
3. 2-Methylmaleate => D-erythro-3-Methylmalate. 2-Methylmaleate + H2O <=> D-erythro-3-Methylmalate (R03898, EC 4.2.1.35). Catalysed by 3-isopropylmalate/(R)-2-methylmalate dehydratase large subunit: leuC; 3-isopropylmalate/(R)-2-methylmalate dehydratase small subunit: leuD.
4. D-erythro-3-Methylmalate => 2-Oxobutanoate. 2-Oxobutanoate + CO2 + NADH + H+ <=> D-erythro-3-Methylmalate + NAD+ (R00994, EC 1.1.1.85). Catalysed by 3-isopropylmalate dehydrogenase: leuB, BRADO2458.

Further reactions:
* L-Aspartate => 4-Phospho-L-aspartate. ATP + L-Aspartate <=> ADP + 4-Phospho-L-aspartate (R00480, EC 2.7.2.4). Catalysed by aspartate kinase: lysC (BRADO0574).
* 4-Phospho-L-aspartate => L-Aspartate 4-semialdehyde. L-Aspartate 4-semialdehyde + Orthophosphate + NADP+ <=> 4-Phospho-L-aspartate + NADPH + H+ (R02291, EC 1.2.1.11). Catalysed by aspartate-semialdehyde dehydrogenase: asd (BRADO0358), asd (BRADO3992).
* Links 2-Oxoglutarate + L-Phenylalanine and L-Glutamate + Phenylpyruvate. L-Phenylalanine + 2-Oxoglutarate <=> Phenylpyruvate + L-Glutamate (R00694, EC 2.6.1.1). Catalysed by aspartate aminotransferase: aatA (BRADO5973).
* Links 2-Oxoglutarate + L-Tyrosine and L-Glutamate + 3-(4-Hydroxyphenyl)pyruvate. L-Tyrosine + 2-Oxoglutarate <=> 3-(4-Hydroxyphenyl)pyruvate + L-Glutamate (R00734, EC 2.6.1.1). Catalysed by aspartate aminotransferase: aatA.
* 2-Oxoglutarate => Succinyl-CoA. 2 Reduced ferredoxin + Succinyl-CoA + CO2 + 2 H+ <=> 2 Oxidized ferredoxin + 2-Oxoglutarate + CoA (R01197, EC 1.2.7.11, 1.2.7.3). Catalysed by 2-oxoglutarate/2-oxoacid ferredoxin oxidoreductase subunit alpha: BRADO5801; 2-oxoglutarate/2-oxoacid ferredoxin oxidoreductase subunit beta: BRADO5802.
* 2-Oxoglutarate => Succinyl-CoA. 2-Oxoglutarate + CoA + NAD+ <=> Succinyl-CoA + CO2 + NADH + H+ (R08549, EC 1.2.1.105). Catalysed by 2-oxoglutarate dehydrogenase E1 component: sucA (BRADO0406); dihydrolipoyl dehydrogenase: lpd (BRADO0409), lpD (BRADO4083); 2-oxoglutarate dehydrogenase E2 component (dihydrolipoamide succinyltransferase): sucB (BRADO0407).
* 2-Oxoadipate => Glutaryl-CoA. 2-Oxoadipate + CoA + NAD+ <=> Glutaryl-CoA + CO2 + NADH + H+ (R01933, EC 1.2.1.-). Catalysed by dihydrolipoyl dehydrogenase: lpd, lpD; 2-oxoglutarate dehydrogenase E2 component (dihydrolipoamide succinyltransferase): sucB.
* 2-Oxoadipate <=> L-2-Aminoadipate. L-2-Aminoadipate + 2-Oxoglutarate <=> 2-Oxoadipate + L-Glutamate (R01939, EC 2.6.1.39). Catalysed by 2-aminoadipate transaminase: BRADO2132.
* Pyruvate => Acetyl-CoA. Pyruvate + CoA + NAD+ <=> Acetyl-CoA + CO2 + NADH + H+ (R00209, EC 1.2.1.104). Catalysed by pyruvate dehydrogenase E1 component subunit alpha: pdhA (BRADO4087); pyruvate dehydrogenase E1 component subunit beta: pdhB (BRADO4086); pyruvate dehydrogenase E1 component: BRADO2485; dihydrolipoyl dehydrogenase: lpd, lpD; pyruvate dehydrogenase E2 component (dihydrolipoyllysine-residue acetyltransferase): pdhC (BRADO4084).
* Pyruvate => Acetyl-CoA. 2 Reduced ferredoxin + Acetyl-CoA + CO2 + 2 H+ <=> 2 Oxidized ferredoxin + Pyruvate + CoA (R01196, EC 1.2.7.11). Catalysed by 2-oxoglutarate/2-oxoacid ferredoxin oxidoreductase subunit alpha: BRADO5801; 2-oxoglutarate/2-oxoacid ferredoxin oxidoreductase subunit beta: BRADO5802.
* 3-Methyl-2-oxobutanoic acid => 2-Methylpropanoyl-CoA. 3-Methyl-2-oxobutanoic acid + CoA + NAD+ <=> 2-Methylpropanoyl-CoA + CO2 + NADH + H+ (R01210, EC 1.2.1.25). Catalysed by dihydrolipoyl dehydrogenase: lpd, lpD.
* 2-Oxobutanoate <=> (S)-2-Aminobutanoate. (S)-2-Aminobutanoate + 2-Oxoglutarate <=> 2-Oxobutanoate + L-Glutamate (R10991, EC 2.6.1.42). Catalysed by branched-chain amino acid aminotransferase: BRADO6039, BRADO6909.
* (S)-3-Methyl-2-oxopentanoic acid => (S)-2-Methylbutanoyl-CoA. (S)-3-Methyl-2-oxopentanoic acid + CoA + NAD+ <=> (S)-2-Methylbutanoyl-CoA + CO2 + NADH + H+ (R03171, EC 1.2.1.25). Catalysed by dihydrolipoyl dehydrogenase: lpd, lpD.
* Oxaloacetate <=> L-Aspartate. L-Aspartate + 2-Oxoglutarate <=> Oxaloacetate + L-Glutamate (R00355, EC 2.6.1.1). Catalysed by aspartate aminotransferase: aatA.
* alpha-Isopropylmalate => (2R,3S)-3-Isopropylmalate. (2R,3S)-3-Isopropylmalate <=> alpha-Isopropylmalate (R10170, EC 4.2.1.33). Catalysed by 3-isopropylmalate/(R)-2-methylmalate dehydratase large subunit: leuC; 3-isopropylmalate/(R)-2-methylmalate dehydratase small subunit: leuD.
* (2R,3S)-3-Isopropylmalate => 4-Methyl-2-oxopentanoate. (2R,3S)-3-Isopropylmalate + NAD+ <=> 4-Methyl-2-oxopentanoate + CO2 + NADH + H+ (R10052, EC 1.1.1.85). Catalysed by 3-isopropylmalate dehydrogenase: leuB, BRADO2458.
* 4-Methyl-2-oxopentanoate <=> L-Leucine. L-Leucine + 2-Oxoglutarate <=> 4-Methyl-2-oxopentanoate + L-Glutamate (R01090, EC 2.6.1.42). Catalysed by branched-chain amino acid aminotransferase: BRADO6039, BRADO6909.
* 4-Methyl-2-oxopentanoate => 3-Methylbutanoyl-CoA. 4-Methyl-2-oxopentanoate + CoA + NAD+ <=> 3-Methylbutanoyl-CoA + CO2 + NADH + H+ (R01651, EC 1.2.1.25). Catalysed by dihydrolipoyl dehydrogenase: lpd, lpD.
* L-Alanine <=> Pyruvate. L-Alanine + Glyoxylate <=> Pyruvate + Glycine (R00369, EC 2.6.1.44, 2.6.1.-). Catalysed by alanine-glyoxylate transaminase / serine-glyoxylate transaminase / serine-pyruvate transaminase: BRADO5277, BRADO5278, Putative Aminotransferase (BRADO6985); 2-aminoadipate transaminase: BRADO2132.
* 2-(2'-Methylthio)ethylmalic acid <=> 3-(2'-Methylthio)ethylmalic acid (R08620, EC 4.2.1.170). Catalysed by 3-isopropylmalate/(R)-2-methylmalate dehydratase large subunit: leuC.
* Links 2-Oxo-5-methylthiopentanoic acid and Homomethionine. 2-Oxo-5-methylthiopentanoic acid + L-Amino acid <=> Homomethionine + 2-Oxo acid (R08622, EC 2.6.1.-). Catalysed by branched-chain amino acid aminotransferase: BRADO6039, BRADO6909.
* 2-(3'-Methylthio)propylmalic acid <=> 3-(3'-Methylthio)propylmalic acid (R08624, EC 4.2.1.170). Catalysed by 3-isopropylmalate/(R)-2-methylmalate dehydratase large subunit: leuC.
* Links 2-Oxo-6-methylthiohexanoic acid and Dihomomethionine. 2-Oxo-6-methylthiohexanoic acid + L-Amino acid <=> Dihomomethionine + 2-Oxo acid (R08626, EC 2.6.1.-). Catalysed by branched-chain amino acid aminotransferase: BRADO6039, BRADO6909.
* 2-(4'-Methylthio)butylmalic acid <=> 3-(4'-Methylthio)butylmalic acid (R08628, EC 4.2.1.170). Catalysed by 3-isopropylmalate/(R)-2-methylmalate dehydratase large subunit: leuC.
* 2-(5'-Methylthio)pentylmalic acid <=> 3-(5'-Methylthio)pentylmalic acid (R08634, EC 4.2.1.170). Catalysed by 3-isopropylmalate/(R)-2-methylmalate dehydratase large subunit: leuC.
* 2-(6'-Methylthio)hexylmalic acid <=> 3-(6'-Methylthio)hexylmalic acid (R08641, EC 4.2.1.170). Catalysed by 3-isopropylmalate/(R)-2-methylmalate dehydratase large subunit: leuC.
* 2-(7'-Methylthio)heptylmalic acid <=> 3-(7'-Methylthio)heptylmalic acid (R08645, EC 4.2.1.170). Catalysed by 3-isopropylmalate/(R)-2-methylmalate dehydratase large subunit: leuC.

Modules complete in this genome:
* Valine/isoleucine biosynthesis, pyruvate => valine / 2-oxobutanoate => isoleucine (M00019)
* Ornithine biosynthesis, glutamate => ornithine (M00028)
* Citrate cycle, first carbon oxidation, oxaloacetate => 2-oxoglutarate (M00010)
* Citrate cycle, second carbon oxidation, 2-oxoglutarate => oxaloacetate (M00011)
* Leucine biosynthesis, 2-oxoisovalerate => 2-oxoisocaproate (M00432)
* Pyruvate oxidation, pyruvate => acetyl-CoA (M00307)

Related pathways:
* Citrate cycle (TCA cycle); Arginine biosynthesis; Alanine, aspartate and glutamate metabolism; Glycine, serine and threonine metabolism; Cysteine and methionine metabolism; Valine, leucine and isoleucine biosynthesis; Lysine biosynthesis; Lysine degradation; Pyruvate metabolism; Propanoate metabolism; Methane metabolism
